Lactobacillus plantarum strain A3 (Tjmoutinho/Lactobacillus): Reactions with no subsystem (part 1 of 2)
Organism: Lactiplantibacillus plantarum
286 reactions and 250 genes.

1. N-Acyl-L-aspartate amidohydrolase (rxn00390_c), EC 3.5.1.15
   H2O + N-Acyl-L-aspartate <=> L-Aspartate + Carboxylic acid  (cytosol)
   Genes: 1590_._339_._peg_._2922

2. aminopeptidase (rxn12637_c), EC 3.4.13.18
   H2O + gly-asp-L <=> Glycine + L-Aspartate  (cytosol)
   Genes: 1590_._339_._peg_._649 or 1590_._339_._peg_._245

3. Gly-Phe aminopeptidase (rxn12846_c), EC 3.4.11.2
   H2O + Gly-Phe <=> Glycine + L-Phenylalanine  (cytosol)
   Genes: 1590_._339_._peg_._649 or 1590_._339_._peg_._245

4. aminopeptidase (rxn12641_c), EC 3.4.13.18
   H2O + L-alanylglycine <=> Glycine + L-Alanine  (cytosol)
   Genes: 1590_._339_._peg_._649 or 1590_._339_._peg_._245

5. Gly-Try aminopeptidase (rxn12847_c), EC 3.4.11.2
   H2O + Gly-Tyr <=> Glycine + L-Tyrosine  (cytosol)
   Genes: 1590_._339_._peg_._649 or 1590_._339_._peg_._245

6. aminopeptidase (rxn12646_c), EC 3.4.13.18
   H2O + Gly-Gln <=> Glycine + L-Glutamine  (cytosol)
   Genes: 1590_._339_._peg_._649 or 1590_._339_._peg_._245

7. Gly-Cys aminopeptidase (rxn12844_c), EC 3.4.11.2
   H2O + Gly-Cys <=> Glycine + L-Cysteine  (cytosol)
   Genes: 1590_._339_._peg_._649 or 1590_._339_._peg_._245

8. methionyl aminopeptidase (rxn12634_c)
   H2O + gly-glu-L <=> L-Glutamate + Glycine  (cytosol)
   Genes: 1590_._339_._peg_._649 or 1590_._339_._peg_._245

9. 10-Formyltetrahydrofolate:L-glutamate ligase (ADP-forming) (rxn01210_c), EC 6.3.2.12, 6.3.2.17
   ATP + L-Glutamate + 10-Formyltetrahydrofolate => ADP + Phosphate + H+ + 10-Formyl-THF-L-glutamate  (cytosol)
   Genes: (1590_._339_._peg_._1456 or 1590_._339_._peg_._2315) and (1590_._339_._peg_._1456 or 1590_._339_._peg_._2315)

10. methionyl aminopeptidase (rxn12640_c)
   H2O + ala-L-glu-L <=> L-Glutamate + L-Alanine  (cytosol)
   Genes: 1590_._339_._peg_._649 or 1590_._339_._peg_._245

11. 4-Hydroxy-L-glutamate:2-oxoglutarate aminotransferase (rxn02339_c), EC 2.6.1.23
   2-Oxoglutarate + 4-Hydroxy-L-glutamate <=> L-Glutamate + 4-Hydroxy-2-oxoglutarate  (cytosol)
   Genes: 1590_._339_._peg_._1318 or 1590_._339_._peg_._2832 or 1590_._339_._peg_._2977 or 1590_._339_._peg_._2978 or 1590_._339_._peg_._372 or 1590_._339_._peg_._78 or 1590_._339_._peg_._80

12. ATP:L-glutamate 1-phosphotransferase (rxn00181_c), EC 2.7.2.13
   ATP + L-Glutamate + H+ <=> ADP + L-Glutamyl 1-phosphate  (cytosol)
   Genes: 1590_._339_._peg_._2759

13. GramPositiveBiomass auto biomass (bio1)
   41.2914 ATP + 0.00793966 NAD + 0.00793966 NADP + 0.00793966 CoA + 0.00793966 FAD + 0.00793966 Pyridoxal phosphate + 0.00793966 S-Adenosyl-L-methionine + 0.261005 L-Glutamate + 0.00793966 Heme + 0.00793966 Mn2+ + 0.409331 Glycine + 0.00793966 Zn2+ + 0.267561 L-Alanine + 0.0424026 GTP + 0.323695 L-Lysine + 0.148326 L-Aspartate + 0.00793966 GSH + 0.00793966 Sulfate + 0.193398 L-Arginine + 0.0261242 CTP + 0.261005 L-Glutamine + 0.216753 L-Serine + 0.00793966 TPP + 0.00793966 Cu2+ + 0.113498 L-Methionine + 0.0282247 UTP + 0.00793966 Ca2+ + 0.0544956 L-Tryptophan + 0.176189 L-Phenylalanine + 41.257 H+ + 0.11104 L-Tyrosine + 0.056954 L-Cysteine + 0.00793966 Tetrahydrofolate + 0.00793966 Cl- + 0.34746 L-Leucine + 0.0149882 dATP + 0.00793966 Putrescine + 0.0819482 L-Histidine + 0.161028 L-Proline + 0.148326 L-Asparagine + 0.00793966 Co2+ + 0.307716 L-Valine + 0.186842 L-Threonine + 0.00793966 Calomide + 0.00793966 10-Formyltetrahydrofolate + 0.00793966 K+ + 0.00793966 Riboflavin + 0.0118868 dGTP + 0.00793966 Mg + 0.00793966 Spermidine + 0.270429 L-Isoleucine + 0.00793966 5-Methyltetrahydrofolate + 0.0118868 dCTP + 0.0149882 TTP + 0.00793966 Siroheme + 0.00180606 Bactoprenyl diphosphate + 0.00793966 Fe2+ + 0.00793966 fe3 + 0.00180606 tcam + 0.00793966 ACP + 0.00793966 2-Demethylmenaquinone 8 + 0.00793966 Menaquinone 8 + 0.00858713 phosphatidylethanolamine dioctadecanoyl + 0.00858713 Phosphatidylglycerol dioctadecanoyl + 0.00793966 Ubiquinone-8 + 0.00180606 Peptidoglycan polymer (n subunits) + 0.00180606 glycerol teichoic acid (n=45), linked, unsubstituted + 0.00180606 glycerol teichoic acid (n=45), linked, D-ala substituted + 0.00180606 glycerol teichoic acid (n=45), linked, glucose substituted + 0.00858713 Diisoheptadecanoylphosphatidylethanolamine + 0.00858713 Dianteisoheptadecanoylphosphatidylethanolamine + 0.00858713 Diisoheptadecanoylphosphatidylglycerol + 0.00858713 Dianteisoheptadecanoylphosphatidylglycerol + 0.00180606 Stearoyllipoteichoic acid (n=24), linked, unsubstituted + 0.00180606 Isoheptadecanoyllipoteichoic acid (n=24), linked, unsubstituted + 0.00180606 Anteisoheptadecanoyllipoteichoic acid (n=24), linked, unsubstituted + 0.00180606 Stearoyllipoteichoic acid (n=24), linked, glucose substituted + 0.00180606 Isoheptadecanoyllipoteichoic acid (n=24), linked, glucose substituted + 0.00180606 Anteisoheptadecanoyllipoteichoic acid (n=24), linked, glucose substituted + 0.00180606 Stearoyllipoteichoic acid (n=24), linked, N-acetyl-D-glucosamine + 0.00180606 Isoheptadecanoyllipoteichoic acid (n=24), linked, N-acetyl-D-glucosamine + 0.00180606 Anteisoheptadecanoyllipoteichoic acid (n=24), linked, N-acetyl-D-glucosamine + 0.00180606 Stearoyllipoteichoic acid (n=24), linked, D-alanine substituted + 0.00180606 Isoheptadecanoyllipoteichoic acid (n=24), linked, D-alanine substituted + 0.00180606 Anteisoheptadecanoyllipoteichoic acid (n=24), linked, D-alanine substituted + 0.00858713 Stearoylcardiolipin (B. subtilis) + 0.00858713 Isoheptadecanoylcardiolipin (B. subtilis) + 0.00858713 Anteisoheptadecanoylcardiolipin (B. subtilis) + Protein biosynthesis + DNA replication + RNA transcription => 45.354 H2O + 41.257 ADP + 41.2491 Phosphate + 0.184896 PPi + 0.00793966 Dimethylbenzimidazole + 0.00793966 Cobinamide + Biomass + 0.00793966 apo-ACP + 0.00722423 Peptidoglycan polymer (n-1 subunits)  (cytosol)

14. Teichoic acid (glucose substituted) export (rxn10195_c), EC 3.6.3.40
   Prenol-45n teichoic acid-glucose substituted + Peptidoglycan polymer (n-1 subunits) <=> H+ + Undecaprenylphosphate + glycerol teichoic acid (n=45), linked, glucose substituted  (cytosol)
   Genes: 1590_._339_._peg_._1083 and 1590_._339_._peg_._1084

15. Teichoic acid (unsubstituted) export (rxn10194_c), EC 3.6.3.40
   Prenol-45n teichoic acid + Peptidoglycan polymer (n-1 subunits) <=> H+ + Undecaprenylphosphate + glycerol teichoic acid (n=45), linked, unsubstituted  (cytosol)
   Genes: 1590_._339_._peg_._1083 and 1590_._339_._peg_._1084

16. Teichoic acid (D-alanine substituted) export (rxn10196_c), EC 3.6.3.40
   Prenol-45n teichoic acid-alanine substituted + Peptidoglycan polymer (n-1 subunits) <=> H+ + Undecaprenylphosphate + glycerol teichoic acid (n=45), linked, D-ala substituted  (cytosol)
   Genes: 1590_._339_._peg_._1083 and 1590_._339_._peg_._1084

17. Peptidoglycan subunit synthesis (rxn10199_c)
   Undecaprenyl-diphospho-N-acetylmuramoyl--N-acetylglucosamine-L-ala-D-glu-meso-2-6-diaminopimeloyl-D-ala-D-ala + Peptidoglycan polymer (n-1 subunits) <=> Bactoprenyl diphosphate + Peptidoglycan polymer (n subunits)  (cytosol)
   Genes: 1590_._339_._peg_._383 or 1590_._339_._peg_._83

18. methionyl aminopeptidase (rxn12644_c)
   H2O + ala-L-Thr-L <=> L-Alanine + L-Threonine  (cytosol)
   Genes: 1590_._339_._peg_._649 or 1590_._339_._peg_._245

19. aminopeptidase (rxn12639_c), EC 3.4.13.18
   H2O + Ala-Gln <=> L-Alanine + L-Glutamine  (cytosol)
   Genes: 1590_._339_._peg_._649 or 1590_._339_._peg_._245

20. aminopeptidase (rxn12633_c), EC 3.4.13.18
   H2O + ala-L-asp-L <=> L-Alanine + L-Aspartate  (cytosol)
   Genes: 1590_._339_._peg_._649 or 1590_._339_._peg_._245

21. aminopeptidase (rxn12642_c), EC 3.4.13.18
   H2O + Ala-His <=> L-Alanine + L-Histidine  (cytosol)
   Genes: 1590_._339_._peg_._649 or 1590_._339_._peg_._245

22. methionyl aminopeptidase (rxn12636_c)
   H2O + H+ + met-L-ala-L <=> L-Alanine + L-Methionine  (cytosol)
   Genes: 1590_._339_._peg_._649 or 1590_._339_._peg_._245

23. aminopeptidase (rxn12635_c), EC 3.4.13.18
   H2O + Gly-Met <=> Glycine + L-Methionine  (cytosol)
   Genes: 1590_._339_._peg_._649 or 1590_._339_._peg_._245

24. Gly-Leu aminopeptidase (rxn12845_c), EC 3.4.11.2
   H2O + Gly-Leu <=> Glycine + L-Leucine  (cytosol)
   Genes: 1590_._339_._peg_._649 or 1590_._339_._peg_._245

25. Glycodeoxycholate amidohydrolase (rxn03094_c), EC 3.5.1.24
   H2O + Glycodeoxycholate <=> Glycine + Deoxycholate  (cytosol)
   Genes: 1590_._339_._peg_._590

26. methionyl aminopeptidase (rxn12645_c)
   H2O + gly-asn-L <=> Glycine + L-Asparagine  (cytosol)
   Genes: 1590_._339_._peg_._649 or 1590_._339_._peg_._245

27. Taurodeoxycholate amidohydrolase (rxn03095_c), EC 3.5.1.24
   H2O + Taurodeoxycholate <=> Taurine + Deoxycholate  (cytosol)
   Genes: 1590_._339_._peg_._590

28. L-Histidinol:NAD+ oxidoreductase (rxn00859_c), EC 1.1.1.23
   H2O + 2 NAD + L-Histidinol <=> 2 NADH + 3 H+ + L-Histidine  (cytosol)
   Genes: 1590_._339_._peg_._2886

29. thiazole phosphate synthesis (rxn09310_c)
   ATP + L-Tyrosine + L-Cysteine + 1-deoxy-D-xylulose5-phosphate => H2O + CO2 + PPi + AMP + L-Alanine + 2 H+ + 4-Methyl-5--2-phosphoethyl-thiazole + 4-Hydroxy-benzylalcohol  (cytosol)
   Genes: 1590_._339_._peg_._2674

30. O-Succinyl-L-homoserine succinate-lyase (adding cysteine) (rxn01816_c), EC 2.5.1.48
   Succinate + H+ + Cystathionine <=> L-Cysteine + O-Succinyl-L-homoserine  (cytosol)
   Genes: 1590_._339_._peg_._2938

31. O-Acylcarnitine acylhydrolase (rxn06062_c), EC 3.1.1.28
   H2O + O-Acylcarnitine <=> Carboxylic acid + H+ + Carnitine  (cytosol)
   Genes: 1590_._339_._peg_._1894

32. rxn07056 (rxn07056_c), EC 3.5.1.1, 3.5.1.12, 3.5.1.19
   H2O + Amide <=> NH3 + Carboxylic acid  (cytosol)
   Genes: 1590_._339_._peg_._1157 or 1590_._339_._peg_._1553 or 1590_._339_._peg_._1744 or 1590_._339_._peg_._2895

33. palmitoyl-lipoteichoic acid synthesis (n=24), linked, glucose substituted (rxn10298_c), EC 2.4.1.52
   24 UDP-glucose + Palmitoyllipoteichoic acid (n=24), linked, unsubstituted <=> 24 UDP + Palmitoyllipoteichoic acid (n=24), linked, glucose substituted  (cytosol)
   Genes: 1590_._339_._peg_._1884 or 1590_._339_._peg_._3 or 1590_._339_._peg_._4 or 1590_._339_._peg_._5

34. [Acyl-carrier-protein] acetyltransferase (rxn05457_c)
   CoA + Myristoyl-ACP <=> Myristoyl-CoA + ACP  (cytosol)
   Genes: 1590_._339_._peg_._311

35. stearyl-ACP:[acyl-carrier-protein] transferase (rxn05459_c), EC 2.3.1.3
   CoA + H+ + Octodecanoyl-ACP <=> strcoa + ACP  (cytosol)
   Genes: 1590_._339_._peg_._311

36. 13-methyl-tetra-decanoyl-ACP:[acyl-carrier-protein] transferase (rxn05453_c), EC 2.3.1.0
   CoA + 2 H+ + 13-methyl-tetra-decanoyl-ACP <=> fa3coa + ACP  (cytosol)
   Genes: 1590_._339_._peg_._311

37. 2-methylbutanoyl-CoA:[acyl-carrier-protein] transferase (rxn05358_c), EC 2.3.1.0
   2-Methylbutyryl-CoA + ACP <=> CoA + H+ + 2-methylbutyryl-ACP  (cytosol)
   Genes: 1590_._339_._peg_._311

38. 4-methyl-3-oxo-hexanoyl-ACP:malonyl-[acyl-carrier-protein] C-acyltransferase (decarboxylating) (rxn05359_c), EC 2.3.1.0
   Malonyl-acyl-carrierprotein- + 2-methylbutyryl-ACP => CO2 + ACP + 4-methyl-3-oxo-hexanoyl-ACP  (cytosol)
   Genes: (1590_._339_._peg_._309 or 1590_._339_._peg_._964) and 1590_._339_._peg_._313

39. 2-methylpropionyl-CoA:[acyl-carrier-protein] transferase (rxn05408_c), EC 2.3.1.0
   Isobutyryl-CoA + ACP <=> CoA + H+ + isobutyryl-ACP  (cytosol)
   Genes: 1590_._339_._peg_._311

40. 2-methylpropionyl-ACP:malonyl-[acyl-carrier-protein] C-acyltransferase (decarboxylating) (rxn05409_c), EC 2.3.1.0
   Malonyl-acyl-carrierprotein- + isobutyryl-ACP => CO2 + ACP + 4-methyl-3-oxo-pentanoyl-ACP  (cytosol)
   Genes: (1590_._339_._peg_._309 or 1590_._339_._peg_._964) and 1590_._339_._peg_._313

41. 14-methyl-hexa-decanoyl-ACP:[acyl-carrier-protein] transferase (rxn05452_c), EC 2.3.1.0
   CoA + 2 H+ + 14-methyl-hexa-decanoyl-ACP <=> fa12coa + ACP  (cytosol)
   Genes: 1590_._339_._peg_._311

42. anteisoheptadecanoyl-glycerol-3-phosphate O-acyltransferase (rxn10206_c), EC 2.3.1.15
   Glycerol-3-phosphate + fa12coa => CoA + 1-anteisoheptadecanoyl-sn-glycerol 3-phosphate  (cytosol)

43. anteisoheptadecanoyl-1-acylglycerol-3-phosphate O-acyltransferase (rxn10215_c), EC 2.3.1.51
   fa12coa + 1-anteisoheptadecanoyl-sn-glycerol 3-phosphate => CoA + H+ + 1,2-dianteisoheptadecanoyl-sn-glycerol 3-phosphate  (cytosol)

44. anteisoheptadecanoyl-phosphatidate cytidylyltransferase (rxn10221_c), EC 2.7.7.41
   CTP + 1,2-dianteisoheptadecanoyl-sn-glycerol 3-phosphate <=> PPi + H+ + CDP-1,2-dianteisoheptadecanoylglycerol  (cytosol)
   Genes: 1590_._339_._peg_._2514

45. anteisoheptadecanoyl-CDPdiacylglycerol:sn-glycerol-3-phosphate 3-phosphatidyltransferase (rxn10260_c), EC 2.7.8.5
   Glycerol-3-phosphate + CDP-1,2-dianteisoheptadecanoylglycerol <=> CMP + Dianteisoheptadecanoylphosphatidylglycerophosphate  (cytosol)
   Genes: 1590_._339_._peg_._2300

46. anteisoheptadecanoyl-Phosphatidylglycerophosphate phosphohydrolase (rxn10266_c), EC 3.1.3.27
   H2O + Dianteisoheptadecanoylphosphatidylglycerophosphate => Phosphate + H+ + Dianteisoheptadecanoylphosphatidylglycerol  (cytosol)

47. anteisoheptadecanoyl-cardiolipin synthase (rxn10338_c)
   2 Dianteisoheptadecanoylphosphatidylglycerol => Glycerol + Anteisoheptadecanoylcardiolipin (B. subtilis)  (cytosol)

48. Glycerophosphodiester phosphodiesterase (Glycerophosphoglycerol) (rxn08669_c), EC 3.1.4.46
   H2O + Glycerophosphoglycerol <=> H+ + Glycerol-3-phosphate + Glycerol  (cytosol)
   Genes: 1590_._339_._peg_._20 or 1590_._339_._peg_._230 or 1590_._339_._peg_._2904

49. isopentadecanoyl-CDPdiacylglycerol:sn-glycerol-3-phosphate 3-phosphatidyltransferase (rxn10262_c), EC 2.7.8.5
   Glycerol-3-phosphate + CDP-1,2-diisopentadecanoylglycerol <=> CMP + Diisopentadecanoylphosphatidylglycerophosphate  (cytosol)
   Genes: 1590_._339_._peg_._2300

50. anteisopentadecanoyl-CDPdiacylglycerol:sn-glycerol-3-phosphate 3-phosphatidyltransferase (rxn10263_c), EC 2.7.8.5
   Glycerol-3-phosphate + CDP-1,2-dianteisopentadecanoylglycerol <=> CMP + Dianteisopentadecanoylphosphatidylglycerophosphate  (cytosol)
   Genes: 1590_._339_._peg_._2300

51. Phosphatidylglycerol synthase (n-C16:0) (rxn09111_c), EC 2.7.8.5
   Glycerol-3-phosphate + CDP-1,2-dihexadecanoylglycerol <=> CMP + Phosphatidylglycerophosphate dihexadecanoyl  (cytosol)
   Genes: 1590_._339_._peg_._2300

52. Phosphatidylglycerol synthase (n-C18:1) (rxn09114_c), EC 2.7.8.5
   Glycerol-3-phosphate + CDP-1,2-dioctadec-11-enoylglycerol <=> CMP + Phosphatidylglycerophosphate dioctadec-11-enoyl  (cytosol)
   Genes: 1590_._339_._peg_._2300

53. isohexadecanoyl-CDPdiacylglycerol:sn-glycerol-3-phosphate 3-phosphatidyltransferase (rxn10264_c), EC 2.7.8.5
   Glycerol-3-phosphate + CDP-1,2-diisohexadecanoylglycerol <=> CMP + Diisohexadecanoylphosphatidylglycerophosphate  (cytosol)
   Genes: 1590_._339_._peg_._2300

54. Phosphatidylglycerol synthase (n-C18:0) (rxn09113_c), EC 2.7.8.5
   Glycerol-3-phosphate + CDP-1,2-dioctadecanoylglycerol <=> CMP + Phosphatidylglycerophosphate dioctadecanoyl  (cytosol)
   Genes: 1590_._339_._peg_._2300

55. Phosphatidylglycerol synthase (n-C14:1) (rxn09110_c), EC 2.7.8.5
   Glycerol-3-phosphate + CDP-1,2-ditetradec-7-enoylglycerol <=> CMP + Phosphatidylglycerophosphate ditetradec-7-enoyl  (cytosol)
   Genes: 1590_._339_._peg_._2300

56. Phosphatidylglycerol synthase (n-C14:0) (rxn09109_c), EC 2.7.8.5
   Glycerol-3-phosphate + CDP-1,2-ditetradecanoylglycerol <=> CMP + Phosphatidylglycerophosphate ditetradecanoyl  (cytosol)
   Genes: 1590_._339_._peg_._2300

57. isoheptadecanoyl-CDPdiacylglycerol:sn-glycerol-3-phosphate 3-phosphatidyltransferase (rxn10259_c), EC 2.7.8.5
   Glycerol-3-phosphate + CDP-1,2-diisoheptadecanoylglycerol <=> CMP + Diisoheptadecanoylphosphatidylglycerophosphate  (cytosol)
   Genes: 1590_._339_._peg_._2300

58. isoheptadecanoyl-Phosphatidylglycerophosphate phosphohydrolase (rxn10265_c), EC 3.1.3.27
   H2O + Diisoheptadecanoylphosphatidylglycerophosphate => Phosphate + H+ + Diisoheptadecanoylphosphatidylglycerol  (cytosol)

59. isoheptadecanoyl-cardiolipin synthase (rxn10337_c)
   2 Diisoheptadecanoylphosphatidylglycerol => Glycerol + Isoheptadecanoylcardiolipin (B. subtilis)  (cytosol)

60. isotetradecanoyl-CDPdiacylglycerol:sn-glycerol-3-phosphate 3-phosphatidyltransferase (rxn10261_c), EC 2.7.8.5
   Glycerol-3-phosphate + CDP-1,2-diisotetradecanoylglycerol <=> CMP + Diisotetradecanoylphosphatidylglycerophosphate  (cytosol)
   Genes: 1590_._339_._peg_._2300

61. Phosphatidylglycerol synthase (n-C12:0) (rxn09108_c), EC 2.7.8.5
   Glycerol-3-phosphate + CDP-1,2-didodecanoylglycerol <=> CMP + Phosphatidylglycerophosphate didodecanoyl  (cytosol)
   Genes: 1590_._339_._peg_._2300

62. Phosphatidylglycerol synthase (n-C16:1) (rxn09112_c), EC 2.7.8.5
   Glycerol-3-phosphate + CDP-1,2-dihexadec-9-enoylglycerol <=> CMP + Phosphatidylglycerophosphate dihexadec-9-enoyl  (cytosol)
   Genes: 1590_._339_._peg_._2300

63. Lysophospholipase L2 (2-acylglycerophosphotidate, n-C18:0) (rxn08822_c), EC 3.1.1.5
   2 H+ + Glycerol-3-phosphate + ocdca => H2O + 2-octadecanoyl-sn-glycerol 3-phosphate  (cytosol)

64. Phospholipase A1 (phosphatidate, n-C18:0) (periplasm) (rxn09128_c), EC 3.1.1.32
   H+ + ocdca + 2-octadecanoyl-sn-glycerol 3-phosphate => H2O + 1,2-dioctadecanoyl-sn-glycerol 3-phosphate  (cytosol)

65. CDP-diacylglycerol synthetase (n-C18:0) (rxn08311_c), EC 2.7.7.41
   CTP + 1,2-dioctadecanoyl-sn-glycerol 3-phosphate <=> PPi + H+ + CDP-1,2-dioctadecanoylglycerol  (cytosol)
   Genes: 1590_._339_._peg_._2514

66. diacylglycerol kinase (n-C18:0) (rxn08299_c), EC 2.7.1.107
   ADP + 1,2-dioctadecanoyl-sn-glycerol 3-phosphate => ATP + 1,2-Diacyl-sn-glycerol dioctadecanoyl  (cytosol)

67. stearoyl-UDP-glucosyltransferase (monoglucosyl) (rxn10282_c)
   UDP-glucose + 1,2-Diacyl-sn-glycerol dioctadecanoyl => UDP + Monoglucosyl-1,2 distearoylglycerol  (cytosol)

68. stearoyl-UDP-glucosyltransferase (diglucosyl) (rxn10273_c)
   UDP-glucose + Monoglucosyl-1,2 distearoylglycerol => UDP + Diglucosyl-1,2 distearoylglycerol  (cytosol)

69. stearoyl-lipoteichoic acid synthesis (n=24), linked, unsubstituted (rxn10291_c), EC 2.7.8.12
   24 CDPglycerol + Diglucosyl-1,2 distearoylglycerol => 24 CMP + 24 H+ + Stearoyllipoteichoic acid (n=24), linked, unsubstituted  (cytosol)

70. stearoyl-lipoteichoic acid synthesis (n=24), linked, glucose substituted (rxn10300_c), EC 2.4.1.52
   24 UDP-glucose + Stearoyllipoteichoic acid (n=24), linked, unsubstituted <=> 24 UDP + Stearoyllipoteichoic acid (n=24), linked, glucose substituted  (cytosol)
   Genes: 1590_._339_._peg_._1884 or 1590_._339_._peg_._3 or 1590_._339_._peg_._4 or 1590_._339_._peg_._5

71. stearoyl-lipoteichoic acid synthesis (n=24), unlinked, D-alanine substituted (rxn10318_c)
   24 ATP + 24 D-Alanine + Stearoyllipoteichoic acid (n=24), linked, unsubstituted => 24 PPi + 24 AMP + 48 H+ + Stearoyllipoteichoic acid (n=24), linked, D-alanine substituted  (cytosol)
   Genes: 1590_._339_._peg_._602

72. stearoyl-lipoteichoic acid synthesis (n=24), linked, N-acetylglucosamine substituted (rxn10309_c), EC 2.7.8.-
   24 UDP-N-acetylglucosamine + Stearoyllipoteichoic acid (n=24), linked, unsubstituted => 24 UDP + Stearoyllipoteichoic acid (n=24), linked, N-acetyl-D-glucosamine  (cytosol)

73. isoheptadecanoyl-glycerol-3-phosphate O-acyltransferase (rxn10205_c), EC 2.3.1.15
   Glycerol-3-phosphate + fa11coa => CoA + 1-isoheptadecanoyl-sn-glycerol 3-phosphate  (cytosol)

74. isoheptadecanoyl-1-acylglycerol-3-phosphate O-acyltransferase (rxn10214_c), EC 2.3.1.51
   fa11coa + 1-isoheptadecanoyl-sn-glycerol 3-phosphate => CoA + H+ + 1,2-diisoheptadecanoyl-sn-glycerol 3-phosphate  (cytosol)

75. isoheptadecanoyl-phosphatidate cytidylyltransferase (rxn10220_c), EC 2.7.7.41
   CTP + 1,2-diisoheptadecanoyl-sn-glycerol 3-phosphate <=> PPi + H+ + CDP-1,2-diisoheptadecanoylglycerol  (cytosol)
   Genes: 1590_._339_._peg_._2514

76. isoheptadecanoyl-CDPdiacylglycerol-serine O-phosphatidyltransferase (rxn10226_c), EC 2.7.8.8
   L-Serine + CDP-1,2-diisoheptadecanoylglycerol => CMP + 2 H+ + Diisoheptadecanoylphosphatidylserine  (cytosol)

77. isoheptadecanoyl-phosphatidylserine decarboxylase (rxn10232_c), EC 4.1.1.65
   2 H+ + Diisoheptadecanoylphosphatidylserine => CO2 + Diisoheptadecanoylphosphatidylethanolamine  (cytosol)

78. isoheptadecanoyl-Diacylglycerol kinase (rxn10253_c), EC 2.7.1.107
   ADP + 1,2-diisoheptadecanoyl-sn-glycerol 3-phosphate => ATP + 1,2-Diisoheptadecanoyl-sn-glycerol  (cytosol)

79. isoheptadecanoyl-UDP-glucosyltransferase (monoglucosyl) (rxn10283_c)
   UDP-glucose + 1,2-Diisoheptadecanoyl-sn-glycerol => UDP + Monoglucosyl-1,2 diisoheptadecanoylglycerol  (cytosol)

80. isoheptadecanoyl-UDP-glucosyltransferase (diglucosyl) (rxn10274_c)
   UDP-glucose + Monoglucosyl-1,2 diisoheptadecanoylglycerol => UDP + Diglucosyl-1,2 diisoheptadecanoylglycerol  (cytosol)

81. isoheptadecanoyl-lipoteichoic acid synthesis (n=24), linked, unsubstituted (rxn10292_c), EC 2.7.8.12
   24 CDPglycerol + Diglucosyl-1,2 diisoheptadecanoylglycerol => 24 CMP + 24 H+ + Isoheptadecanoyllipoteichoic acid (n=24), linked, unsubstituted  (cytosol)

82. isoheptadecanoyl-lipoteichoic acid synthesis (n=24), linked, glucose substituted (rxn10301_c), EC 2.4.1.52
   24 UDP-glucose + Isoheptadecanoyllipoteichoic acid (n=24), linked, unsubstituted <=> 24 UDP + Isoheptadecanoyllipoteichoic acid (n=24), linked, glucose substituted  (cytosol)
   Genes: 1590_._339_._peg_._1884 or 1590_._339_._peg_._3 or 1590_._339_._peg_._4 or 1590_._339_._peg_._5

83. isoheptadecanoyl-lipoteichoic acid synthesis (n=24), unlinked, D-alanine substituted (rxn10319_c)
   24 ATP + 24 D-Alanine + Isoheptadecanoyllipoteichoic acid (n=24), linked, unsubstituted => 24 PPi + 24 AMP + 48 H+ + Isoheptadecanoyllipoteichoic acid (n=24), linked, D-alanine substituted  (cytosol)
   Genes: 1590_._339_._peg_._602

84. isoheptadecanoyl-lipoteichoic acid synthesis (n=24), linked, N-acetylglucosamine substituted (rxn10310_c), EC 2.7.8.-
   24 UDP-N-acetylglucosamine + Isoheptadecanoyllipoteichoic acid (n=24), linked, unsubstituted => 24 UDP + Isoheptadecanoyllipoteichoic acid (n=24), linked, N-acetyl-D-glucosamine  (cytosol)

85. anteisoheptadecanoyl-CDPdiacylglycerol-serine O-phosphatidyltransferase (rxn10227_c), EC 2.7.8.8
   L-Serine + CDP-1,2-dianteisoheptadecanoylglycerol => CMP + 2 H+ + Dianteisoheptadecanoylphosphatidylserine  (cytosol)

86. anteisoheptadecanoyl-phosphatidylserine decarboxylase (rxn10233_c), EC 4.1.1.65
   2 H+ + Dianteisoheptadecanoylphosphatidylserine => CO2 + Dianteisoheptadecanoylphosphatidylethanolamine  (cytosol)

87. anteisoheptadecanoyl-Diacylglycerol kinase (rxn10254_c), EC 2.7.1.107
   ADP + 1,2-dianteisoheptadecanoyl-sn-glycerol 3-phosphate => ATP + 1,2-Dianteisoheptadecanoyl-sn-glycerol  (cytosol)

88. anteisoheptadecanoyl-UDP-glucosyltransferase (monoglucosyl) (rxn10284_c)
   UDP-glucose + 1,2-Dianteisoheptadecanoyl-sn-glycerol => UDP + Monoglucosyl-1,2 dianteisoheptadecanoylglycerol  (cytosol)

89. anteisoheptadecanoyl-UDP-glucosyltransferase (diglucosyl) (rxn10275_c)
   UDP-glucose + Monoglucosyl-1,2 dianteisoheptadecanoylglycerol => UDP + Diglucosyl-1,2 dianteisoheptadecanoylglycerol  (cytosol)

90. anteisoheptadecanoyl-lipoteichoic acid synthesis (n=24), linked, unsubstituted (rxn10293_c), EC 2.7.8.12
   24 CDPglycerol + Diglucosyl-1,2 dianteisoheptadecanoylglycerol => 24 CMP + 24 H+ + Anteisoheptadecanoyllipoteichoic acid (n=24), linked, unsubstituted  (cytosol)

91. anteisoheptadecanoyl-lipoteichoic acid synthesis (n=24), linked, glucose substituted (rxn10302_c), EC 2.4.1.52
   24 UDP-glucose + Anteisoheptadecanoyllipoteichoic acid (n=24), linked, unsubstituted <=> 24 UDP + Anteisoheptadecanoyllipoteichoic acid (n=24), linked, glucose substituted  (cytosol)
   Genes: 1590_._339_._peg_._1884 or 1590_._339_._peg_._3 or 1590_._339_._peg_._4 or 1590_._339_._peg_._5

92. anteisoheptadecanoyl-lipoteichoic acid synthesis (n=24), unlinked, D-alanine substituted (rxn10320_c)
   24 ATP + 24 D-Alanine + Anteisoheptadecanoyllipoteichoic acid (n=24), linked, unsubstituted => 24 PPi + 24 AMP + 48 H+ + Anteisoheptadecanoyllipoteichoic acid (n=24), linked, D-alanine substituted  (cytosol)
   Genes: 1590_._339_._peg_._602

93. anteisoheptadecanoyl-lipoteichoic acid synthesis (n=24), linked, N-acetylglucosamine substituted (rxn10311_c), EC 2.7.8.-
   24 UDP-N-acetylglucosamine + Anteisoheptadecanoyllipoteichoic acid (n=24), linked, unsubstituted => 24 UDP + Anteisoheptadecanoyllipoteichoic acid (n=24), linked, N-acetyl-D-glucosamine  (cytosol)

94. 12-methyl-tetra-decanoyl-ACP:[acyl-carrier-protein] transferase (rxn05451_c), EC 2.3.1.0
   CoA + 2 H+ + 12-methyl-tetra-decanoyl-ACP <=> fa4coa + ACP  (cytosol)
   Genes: 1590_._339_._peg_._311

95. 12-methyl-tridecanoyl-ACP:[acyl-carrier-protein] transferase (rxn05455_c), EC 2.3.1.0
   CoA + 2 H+ + 12-methyl-tridecanoyl-ACP <=> fa1coa + ACP  (cytosol)
   Genes: 1590_._339_._peg_._311

96. 15-methyl-hexa-decanoyl-ACP:[acyl-carrier-protein] transferase (rxn05454_c), EC 2.3.1.0
   CoA + 2 H+ + 15-methyl-hexa-decanoyl-ACP <=> fa11coa + ACP  (cytosol)
   Genes: 1590_._339_._peg_._311

97. 14-methyl-pentadecanoyl-ACP:[acyl-carrier-protein] transferase (rxn05456_c), EC 2.3.1.0
   CoA + 2 H+ + 14-methyl-pentadecanoyl-ACP <=> fa6coa + ACP  (cytosol)
   Genes: 1590_._339_._peg_._311

98. 3-methylbutanoyl-CoA:[acyl-carrier-protein] transferase (rxn05383_c), EC 2.3.1.0
   Isovaleryl-CoA + ACP <=> CoA + H+ + isovaleryl-ACP  (cytosol)
   Genes: 1590_._339_._peg_._311

99. 3-methylbutanoyl-ACP:malonyl-[acyl-carrier-protein] C-acyltransferase (decarboxylating) (rxn05384_c), EC 2.3.1.0
   Malonyl-acyl-carrierprotein- + isovaleryl-ACP => CO2 + ACP + 5-methyl-3-oxo-hexanoyl-ACP  (cytosol)
   Genes: (1590_._339_._peg_._309 or 1590_._339_._peg_._964) and 1590_._339_._peg_._313

100. 5-methyl-3-oxo-hexanoyl-ACP:NADP+ oxidoreductase (rxn05385_c), EC 1.1.1.0
   NADPH + H+ + 5-methyl-3-oxo-hexanoyl-ACP => NADP + 5-methyl-3-hydroxy-hexanoyl-ACP  (cytosol)

101. 5-methyl-3-hydroxy-hexanoyl-ACP hydro-lyase (rxn05386_c), EC 4.2.1.0
   5-methyl-3-hydroxy-hexanoyl-ACP => H2O + 5-methyl-trans-hex-2-enoyl-ACP  (cytosol)

102. 5-methyl-trans-hex-2-enoyl-ACP:NAD+ oxidoreductase (A-specific) (rxn05439_c), EC 1.3.1.0
   NADH + H+ + 5-methyl-trans-hex-2-enoyl-ACP => NAD + 5-methyl-hexanoyl-ACP  (cytosol)
   Genes: 1590_._339_._peg_._319

103. 5-methyl-hexanoyl-ACP:malonyl-[acyl-carrier-protein] C-acyltransferase (decarboxylating) (rxn05388_c), EC 2.3.1.0
   Malonyl-acyl-carrierprotein- + 5-methyl-hexanoyl-ACP => CO2 + ACP + 7-methyl-3-oxo-octanoyl-ACP  (cytosol)
   Genes: (1590_._339_._peg_._309 or 1590_._339_._peg_._964) and 1590_._339_._peg_._313

104. 7-methyl-3-oxo-octanoyl-ACP:NADP+ oxidoreductase (rxn05389_c), EC 1.1.1.0
   NADPH + H+ + 7-methyl-3-oxo-octanoyl-ACP => NADP + 7-methyl-3-hydroxy-octanoyl-ACP  (cytosol)

105. 7-methyl-3-hydroxy-octanoyl-ACP hydro-lyase (rxn05390_c), EC 4.2.1.0
   7-methyl-3-hydroxy-octanoyl-ACP => H2O + 7-methyl-trans-oct-2-enoyl-ACP  (cytosol)

106. 7-methyl-trans-oct-2-enoyl-ACP:NAD+ oxidoreductase (A-specific) (rxn05440_c), EC 1.3.1.0
   NADH + H+ + 7-methyl-trans-oct-2-enoyl-ACP => NAD + 7-methyl-octanoyl-ACP  (cytosol)
   Genes: 1590_._339_._peg_._319

107. 7-methyl-octanoyl-ACP:malonyl-[acyl-carrier-protein] C-acyltransferase (decarboxylating) (rxn05392_c), EC 2.3.1.0
   Malonyl-acyl-carrierprotein- + 7-methyl-octanoyl-ACP => CO2 + ACP + 9-methyl-3-oxo-decanoyl-ACP  (cytosol)
   Genes: (1590_._339_._peg_._309 or 1590_._339_._peg_._964) and 1590_._339_._peg_._313

108. 9-methyl-3-oxo-decanoyl-ACP:NADP+ oxidoreductase (rxn05393_c), EC 1.1.1.0
   NADPH + H+ + 9-methyl-3-oxo-decanoyl-ACP => NADP + 9-methyl-3-hydroxy-decanoyl-ACP  (cytosol)

109. 9-methyl-3-hydroxy-decanoyl-ACP hydro-lyase (rxn05394_c), EC 4.2.1.0
   9-methyl-3-hydroxy-decanoyl-ACP => H2O + 9-methyl-trans-dec-2-enoyl-ACP  (cytosol)

110. 9-methyl-trans-dec-2-enoyl-ACP:NAD+ oxidoreductase (A-specific) (rxn05441_c), EC 1.3.1.0
   NADH + H+ + 9-methyl-trans-dec-2-enoyl-ACP => NAD + 9-methyl-decanoyl-ACP  (cytosol)
   Genes: 1590_._339_._peg_._319

111. 9-methyl-decanoyl-ACP:malonyl-[acyl-carrier-protein] C-acyltransferase (decarboxylating) (rxn05396_c), EC 2.3.1.0
   Malonyl-acyl-carrierprotein- + 9-methyl-decanoyl-ACP => CO2 + ACP + 11-methyl-3-oxo-dodecanoyl-ACP  (cytosol)
   Genes: (1590_._339_._peg_._309 or 1590_._339_._peg_._964) and 1590_._339_._peg_._313

112. 11-methyl-3-oxo-dodecanoyl-ACP:NADP+ oxidoreductase (rxn05397_c), EC 1.1.1.0
   NADPH + H+ + 11-methyl-3-oxo-dodecanoyl-ACP => NADP + 11-methyl-3-hydroxy-dodecanoyl-ACP  (cytosol)

113. 11-methyl-3-hydroxy-dodecanoyl-ACP hydro-lyase (rxn05398_c), EC 4.2.1.0
   11-methyl-3-hydroxy-dodecanoyl-ACP => H2O + 11-methyl-trans-dodec-2-enoyl-ACP  (cytosol)

114. 11-methyl-trans-dodec-2-enoyl-ACP:NAD+ oxidoreductase (A-specific) (rxn05442_c), EC 1.3.1.0
   NADH + H+ + 11-methyl-trans-dodec-2-enoyl-ACP => NAD + 11-methyl-dodecanoyl-ACP  (cytosol)
   Genes: 1590_._339_._peg_._319

115. 11-methyl-dodecanoyl-ACP:malonyl-[acyl-carrier-protein] C-acyltransferase (decarboxylating) (rxn05400_c), EC 2.3.1.0
   Malonyl-acyl-carrierprotein- + 11-methyl-dodecanoyl-ACP => CO2 + ACP + 13-methyl-3-oxo-tetra-decanoyl-ACP  (cytosol)
   Genes: (1590_._339_._peg_._309 or 1590_._339_._peg_._964) and 1590_._339_._peg_._313

116. 13-methyl-3-oxo-tetra-decanoyl-ACP:NADP+ oxidoreductase (rxn05401_c), EC 1.1.1.0
   NADPH + H+ + 13-methyl-3-oxo-tetra-decanoyl-ACP => NADP + 13-methyl-3-hydroxy-tetra-decanoyl-ACP  (cytosol)

117. 13-methyl-3-hydroxy-tetra-decanoyl-ACP hydro-lyase (rxn05402_c), EC 4.2.1.0
   13-methyl-3-hydroxy-tetra-decanoyl-ACP => H2O + 13-methyl-trans-tetra-dec-2-enoyl-ACP  (cytosol)

118. 13-methyl-trans-tetra-dec-2-enoyl-ACP:NAD+ oxidoreductase (A-specific) (rxn05443_c), EC 1.3.1.0
   NADH + H+ + 13-methyl-trans-tetra-dec-2-enoyl-ACP => NAD + 13-methyl-tetra-decanoyl-ACP  (cytosol)
   Genes: 1590_._339_._peg_._319

119. 13-methyl-tetra-decanoyl-ACP:malonyl-[acyl-carrier-protein] C-acyltransferase (decarboxylating) (rxn05404_c), EC 2.3.1.0
   Malonyl-acyl-carrierprotein- + 13-methyl-tetra-decanoyl-ACP => CO2 + ACP + 15-methyl-3-oxo-hexa-decanoyl-ACP  (cytosol)
   Genes: (1590_._339_._peg_._309 or 1590_._339_._peg_._964) and 1590_._339_._peg_._313

120. 15-methyl-3-oxo-hexa-decanoyl-ACP:NADP+ oxidoreductase (rxn05405_c), EC 1.1.1.0
   NADPH + H+ + 15-methyl-3-oxo-hexa-decanoyl-ACP => NADP + 15-methyl-3-hydroxy-hexa-decanoyl-ACP  (cytosol)

121. 15-methyl-3-hydroxy-hexa-decanoyl-ACP hydro-lyase (rxn05406_c), EC 4.2.1.0
   15-methyl-3-hydroxy-hexa-decanoyl-ACP => H2O + 15-methyl-trans-hexa-dec-2-enoyl-ACP  (cytosol)

122. 15-methyl-trans-hexa-dec-2-enoyl-ACP:NAD+ oxidoreductase (A-specific) (rxn05444_c), EC 1.3.1.0
   NADH + H+ + 15-methyl-trans-hexa-dec-2-enoyl-ACP => NAD + 15-methyl-hexa-decanoyl-ACP  (cytosol)
   Genes: 1590_._339_._peg_._319

123. 4-methyl-3-oxo-hexanoyl-ACP:NADP+ oxidoreductase (rxn05360_c), EC 1.1.1.0
   NADPH + H+ + 4-methyl-3-oxo-hexanoyl-ACP => NADP + 4-methyl-3-hydroxy-hexanoyl-ACP  (cytosol)

124. 4-methyl-3-hydroxy-hexanoyl-ACP hydro-lyase (rxn05361_c), EC 4.2.1.0
   4-methyl-3-hydroxy-hexanoyl-ACP => H2O + 4-methyl-trans-hex-2-enoyl-ACP  (cytosol)

125. 4-methyl-trans-hex-2-enoyl-ACP:NAD+ oxidoreductase (A-specific) (rxn05433_c), EC 1.3.1.0
   NADH + H+ + 4-methyl-trans-hex-2-enoyl-ACP => NAD + 4-methyl-hexanoyl-ACP  (cytosol)
   Genes: 1590_._339_._peg_._319

126. 4-methyl-hexanoyl-ACP:malonyl-[acyl-carrier-protein] C-acyltransferase (decarboxylating) (rxn05363_c), EC 2.3.1.0
   Malonyl-acyl-carrierprotein- + 4-methyl-hexanoyl-ACP => CO2 + ACP + 6-methyl-3-oxo-octanoyl-ACP  (cytosol)
   Genes: (1590_._339_._peg_._309 or 1590_._339_._peg_._964) and 1590_._339_._peg_._313

127. 6-methyl-3-oxo-octanoyl-ACP:NADP+ oxidoreductase (rxn05364_c), EC 1.1.1.0
   NADPH + H+ + 6-methyl-3-oxo-octanoyl-ACP => NADP + 6-methyl-3-hydroxy-octanoyl-ACP  (cytosol)

128. 6-methyl-3-hydroxy-octanoyl-ACP hydro-lyase (rxn05365_c), EC 4.2.1.0
   6-methyl-3-hydroxy-octanoyl-ACP => H2O + 6-methyl-trans-oct-2-enoyl-ACP  (cytosol)

129. 6-methyl-trans-oct-2-enoyl-ACP:NAD+ oxidoreductase (A-specific) (rxn05434_c), EC 1.3.1.0
   NADH + H+ + 6-methyl-trans-oct-2-enoyl-ACP => NAD + 6-methyl-octanoyl-ACP  (cytosol)
   Genes: 1590_._339_._peg_._319

130. 6-methyl-octanoyl-ACP:malonyl-[acyl-carrier-protein] C-acyltransferase (decarboxylating) (rxn05367_c), EC 2.3.1.0
   Malonyl-acyl-carrierprotein- + 6-methyl-octanoyl-ACP => CO2 + ACP + 8-methyl-3-oxo-decanoyl-ACP  (cytosol)
   Genes: (1590_._339_._peg_._309 or 1590_._339_._peg_._964) and 1590_._339_._peg_._313

131. 8-methyl-3-oxo-decanoyl-ACP:NADP+ oxidoreductase (rxn05368_c), EC 1.1.1.0
   NADPH + H+ + 8-methyl-3-oxo-decanoyl-ACP => NADP + 8-methyl-3-hydroxy-decanoyl-ACP  (cytosol)

132. 8-methyl-3-hydroxy-decanoyl-ACP hydro-lyase (rxn05369_c), EC 4.2.1.0
   8-methyl-3-hydroxy-decanoyl-ACP => H2O + 8-methyl-trans-dec-2-enoyl-ACP  (cytosol)

133. 8-methyl-trans-dec-2-enoyl-ACP:NAD+ oxidoreductase (A-specific) (rxn05435_c), EC 1.3.1.0
   NADH + H+ + 8-methyl-trans-dec-2-enoyl-ACP => NAD + 8-methyl-decanoyl-ACP  (cytosol)
   Genes: 1590_._339_._peg_._319

134. 8-methyl-decanoyl-ACP:malonyl-[acyl-carrier-protein] C-acyltransferase (decarboxylating) (rxn05371_c), EC 2.3.1.0
   Malonyl-acyl-carrierprotein- + 8-methyl-decanoyl-ACP => CO2 + ACP + 10-methyl-3-oxo-dodecanoyl-ACP  (cytosol)
   Genes: (1590_._339_._peg_._309 or 1590_._339_._peg_._964) and 1590_._339_._peg_._313

135. 10-methyl-3-oxo-dodecanoyl-ACP:NADP+ oxidoreductase (rxn05372_c), EC 1.1.1.0
   NADPH + H+ + 10-methyl-3-oxo-dodecanoyl-ACP => NADP + 10-methyl-3-hydroxy-dodecanoyl-ACP  (cytosol)

136. 10-methyl-3-hydroxy-dodecanoyl-ACP hydro-lyase (rxn05373_c), EC 4.2.1.0
   10-methyl-3-hydroxy-dodecanoyl-ACP => H2O + 10-methyl-trans-dodec-2-enoyl-ACP  (cytosol)

137. 10-methyl-trans-dodec-2-enoyl-ACP:NAD+ oxidoreductase (A-specific) (rxn05436_c), EC 1.3.1.0
   NADH + H+ + 10-methyl-trans-dodec-2-enoyl-ACP => NAD + 10-methyl-dodecanoyl-ACP  (cytosol)
   Genes: 1590_._339_._peg_._319

138. 10-methyl-dodecanoyl-ACP:malonyl-[acyl-carrier-protein] C-acyltransferase (decarboxylating) (rxn05375_c), EC 2.3.1.0
   Malonyl-acyl-carrierprotein- + 10-methyl-dodecanoyl-ACP => CO2 + ACP + 12-methyl-3-oxo-tetra-decanoyl-ACP  (cytosol)
   Genes: (1590_._339_._peg_._309 or 1590_._339_._peg_._964) and 1590_._339_._peg_._313

139. 12-methyl-3-oxo-tetra-decanoyl-ACP:NADP+ oxidoreductase (rxn05376_c), EC 1.1.1.0
   NADPH + H+ + 12-methyl-3-oxo-tetra-decanoyl-ACP => NADP + 12-methyl-3-hydroxy-tetra-decanoyl-ACP  (cytosol)

140. 12-methyl-3-hydroxy-tetra-decanoyl-ACP hydro-lyase (rxn05377_c), EC 4.2.1.0
   12-methyl-3-hydroxy-tetra-decanoyl-ACP => H2O + 12-methyl-trans-tetra-dec-2-enoyl-ACP  (cytosol)

141. 12-methyl-trans-tetra-dec-2-enoyl-ACP:NAD+ oxidoreductase (A-specific) (rxn05437_c), EC 1.3.1.0
   NADH + H+ + 12-methyl-trans-tetra-dec-2-enoyl-ACP => NAD + 12-methyl-tetra-decanoyl-ACP  (cytosol)
   Genes: 1590_._339_._peg_._319

142. 12-methyl-tetra-decanoyl-ACP:malonyl-[acyl-carrier-protein] C-acyltransferase (decarboxylating) (rxn05379_c), EC 2.3.1.0
   Malonyl-acyl-carrierprotein- + 12-methyl-tetra-decanoyl-ACP => CO2 + ACP + 14-methyl-3-oxo-hexa-decanoyl-ACP  (cytosol)
   Genes: (1590_._339_._peg_._309 or 1590_._339_._peg_._964) and 1590_._339_._peg_._313